One subsystem of 580026.0 (lanl/friendlyNets), a genome-scale metabolic model of Adlercreutzia mucosicola: 3 reactions.
The model file names no subsystems; reactions are grouped by the subsystem or pathway that their identifiers have in BiGG, VMH, KEGG or MetaCyc, so a group may be only a fragment of its pathway.

reaction | equation | compartment | EC | gene rule | PMID
RXN-9277 | NADPH + O2 + H+ + 3-Octaprenyl-4-hydroxybenzoate => 3,4-dihydroxy-5-all-trans-octaprenylbenzoate + H2O + NADP | cytosol | 1.14.13.- | - | -
3-octaprenyl-4,5-dihydroxybenzoate methyltransferase | S-Adenosyl-L-methionine + 3,4-dihydroxy-5-all-trans-octaprenylbenzoate => S-Adenosyl-homocysteine + H+ + 3-(3,7,11,15,19,23-octamethyltetracosa-2,6,10,14,18,22-hexaenyl) -4-hydroxy-5-methoxy-benzoic acid | cytosol | 2.1.1.114 | - | -
RXN-9283 | 3-(3,7,11,15,19,23-octamethyltetracosa-2,6,10,14,18,22-hexaenyl) -4-hydroxy-5-methoxy-benzoic acid + H+ => CO2 + 2-Octaprenyl-6-methoxyphenol | cytosol | 4.1.1.- | - | -

Subsystem: ubiquinol-8 biosynthesis (eukaryotic)